SRR22360817_bin.11 (ParkinsonLab/Chicken_microbiome), a genome-scale metabolic model of an organism or community that the file does not name: subsystems with one or two reactions (part 1 of 2)
The model file names no subsystems; reactions are grouped by the subsystem or pathway that their identifiers have in BiGG, VMH, KEGG or MetaCyc, so a group may be only a fragment of its pathway.

L-lactaldehyde degradation (aerobic)
1. Pyruvaldehyde:NAD+ oxidoreductase (rxn00149_c0), EC 1.2.1.22
   H2O + NAD + 2-Oxopropanal → 2 H+ + NADH + Pyruvate  (cytosol)
   Genes: k141_10437_6814_5387
2. (S)-lactaldehyde:NAD+ oxidoreductase (rxn01053_c0), EC 1.2.1.21
   H2O + NAD + L-Lactaldehyde → 2 H+ + NADH + L-Lactate  (cytosol)
   Genes: k141_10437_6814_5387

lactate biosynthesis (archaea)
1. Pyruvaldehyde:NAD+ oxidoreductase (rxn00149_c0), EC 1.2.1.22
   H2O + NAD + 2-Oxopropanal → 2 H+ + NADH + Pyruvate  (cytosol)
   Genes: k141_10437_6814_5387
2. (S)-lactaldehyde:NAD+ oxidoreductase (rxn01053_c0), EC 1.2.1.21
   H2O + NAD + L-Lactaldehyde → 2 H+ + NADH + L-Lactate  (cytosol)
   Genes: k141_10437_6814_5387

methylglyoxal degradation VII
1. Pyruvaldehyde:NAD+ oxidoreductase (rxn00149_c0), EC 1.2.1.22
   H2O + NAD + 2-Oxopropanal → 2 H+ + NADH + Pyruvate  (cytosol)
   Genes: k141_10437_6814_5387

L-rhamnose degradation II
1. Pyruvaldehyde:NAD+ oxidoreductase (rxn00149_c0), EC 1.2.1.22
   H2O + NAD + 2-Oxopropanal → 2 H+ + NADH + Pyruvate  (cytosol)
   Genes: k141_10437_6814_5387
2. (S)-lactaldehyde:NAD+ oxidoreductase (rxn01053_c0), EC 1.2.1.21
   H2O + NAD + L-Lactaldehyde → 2 H+ + NADH + L-Lactate  (cytosol)
   Genes: k141_10437_6814_5387

ammonia assimilation cycle III
1. L-Glutamine amidohydrolase (rxn00189_c0), EC 6.3.5.4
   H2O + L-Glutamine → NH3 + L-Glutamate  (cytosol)
   Genes: k141_16053_13911_15542 or k141_183312_5741_7345

L-arginine biosynthesis II (acetyl cycle)
1. L-Glutamine amidohydrolase (rxn00189_c0), EC 6.3.5.4
   H2O + L-Glutamine → NH3 + L-Glutamate  (cytosol)
   Genes: k141_16053_13911_15542 or k141_183312_5741_7345

L-glutamine degradation I
1. L-Glutamine amidohydrolase (rxn00189_c0), EC 6.3.5.4
   H2O + L-Glutamine → NH3 + L-Glutamate  (cytosol)
   Genes: k141_16053_13911_15542 or k141_183312_5741_7345

L-glutamate biosynthesis I
1. L-Glutamine amidohydrolase (rxn00189_c0), EC 6.3.5.4
   H2O + L-Glutamine → NH3 + L-Glutamate  (cytosol)
   Genes: k141_16053_13911_15542 or k141_183312_5741_7345

L-arginine biosynthesis III (via N-acetyl-L-citrulline)
1. L-Glutamine amidohydrolase (rxn00189_c0), EC 6.3.5.4
   H2O + L-Glutamine → NH3 + L-Glutamate  (cytosol)
   Genes: k141_16053_13911_15542 or k141_183312_5741_7345

UMP biosynthesis I
1. L-Glutamine amidohydrolase (rxn00189_c0), EC 6.3.5.4
   H2O + L-Glutamine → NH3 + L-Glutamate  (cytosol)
   Genes: k141_16053_13911_15542 or k141_183312_5741_7345

glutaminyl-tRNAgln biosynthesis via transamidation
1. L-Glutamine amidohydrolase (rxn00189_c0), EC 6.3.5.4
   H2O + L-Glutamine → NH3 + L-Glutamate  (cytosol)
   Genes: k141_16053_13911_15542 or k141_183312_5741_7345
2. L-Glutamate:tRNA(Glu) ligase (AMP-forming) (rxn06937_c0), EC 6.1.1.17
   ATP + L-Glutamate + tRNA-Glu → H+ + PPi + AMP + L-Glutamyl-tRNA-Glu  (cytosol)
   Genes: k141_10437_13936_12302

L-arginine biosynthesis IV (archaebacteria)
1. L-Glutamine amidohydrolase (rxn00189_c0), EC 6.3.5.4
   H2O + L-Glutamine → NH3 + L-Glutamate  (cytosol)
   Genes: k141_16053_13911_15542 or k141_183312_5741_7345

UMP biosynthesis II
1. L-Glutamine amidohydrolase (rxn00189_c0), EC 6.3.5.4
   H2O + L-Glutamine → NH3 + L-Glutamate  (cytosol)
   Genes: k141_16053_13911_15542 or k141_183312_5741_7345

UMP biosynthesis III
1. L-Glutamine amidohydrolase (rxn00189_c0), EC 6.3.5.4
   H2O + L-Glutamine → NH3 + L-Glutamate  (cytosol)
   Genes: k141_16053_13911_15542 or k141_183312_5741_7345

trans-4-hydroxy-L-proline degradation II
1. 2,5-dioxopentanoate:NADP+ 5-oxidoreductase (rxn00196_c0), EC 1.2.1.26
   H2O + NADP + 2,5-Dioxopentanoate ⇌ 2 H+ + NADPH + 2-Oxoglutarate  (cytosol)
   Genes: k141_10437_6814_5387

L-arabinose degradation III
1. 2,5-dioxopentanoate:NADP+ 5-oxidoreductase (rxn00196_c0), EC 1.2.1.26
   H2O + NADP + 2,5-Dioxopentanoate ⇌ 2 H+ + NADPH + 2-Oxoglutarate  (cytosol)
   Genes: k141_10437_6814_5387

D-galacturonate degradation II
1. 2,5-dioxopentanoate:NADP+ 5-oxidoreductase (rxn00196_c0), EC 1.2.1.26
   H2O + NADP + 2,5-Dioxopentanoate ⇌ 2 H+ + NADPH + 2-Oxoglutarate  (cytosol)
   Genes: k141_10437_6814_5387

D-galactarate degradation II
1. 2,5-dioxopentanoate:NADP+ 5-oxidoreductase (rxn00196_c0), EC 1.2.1.26
   H2O + NADP + 2,5-Dioxopentanoate ⇌ 2 H+ + NADPH + 2-Oxoglutarate  (cytosol)
   Genes: k141_10437_6814_5387

D-glucarate degradation II
1. 2,5-dioxopentanoate:NADP+ 5-oxidoreductase (rxn00196_c0), EC 1.2.1.26
   H2O + NADP + 2,5-Dioxopentanoate ⇌ 2 H+ + NADPH + 2-Oxoglutarate  (cytosol)
   Genes: k141_10437_6814_5387

D-glucuronate degradation II
1. 2,5-dioxopentanoate:NADP+ 5-oxidoreductase (rxn00196_c0), EC 1.2.1.26
   H2O + NADP + 2,5-Dioxopentanoate ⇌ 2 H+ + NADPH + 2-Oxoglutarate  (cytosol)
   Genes: k141_10437_6814_5387

L-lyxonate degradation
1. 2,5-dioxopentanoate:NADP+ 5-oxidoreductase (rxn00196_c0), EC 1.2.1.26
   H2O + NADP + 2,5-Dioxopentanoate ⇌ 2 H+ + NADPH + 2-Oxoglutarate  (cytosol)
   Genes: k141_10437_6814_5387

D-xylose degradation V
1. 2,5-dioxopentanoate:NADP+ 5-oxidoreductase (rxn00196_c0), EC 1.2.1.26
   H2O + NADP + 2,5-Dioxopentanoate ⇌ 2 H+ + NADPH + 2-Oxoglutarate  (cytosol)
   Genes: k141_10437_6814_5387

guanosine ribonucleotides de novo biosynthesis
1. ATP:GMP phosphotransferase (rxn00239_c0), EC 2.7.4.8
   ATP + H+ + GMP ⇌ ADP + GDP  (cytosol)
   Genes: k141_144608_1913_1308
2. ATP:(d)GMP phosphotransferase (rxn01509_c0), EC 2.7.4.8
   ATP + H+ + dGMP ⇌ ADP + dGDP  (cytosol)
   Genes: k141_144608_1913_1308

glycine biosynthesis III
1. L-Alanine:glyoxylate aminotransferase (rxn00272_c0), EC 2.6.1.44
   L-Alanine + Glyoxalate → Pyruvate + Glycine  (cytosol)
   Genes: k141_17659_6388_7500

L-asparagine biosynthesis II
1. L-Aspartate:ammonia ligase (AMP-forming) (rxn00340_c0), EC 6.3.5.4
   ATP + NH3 + L-Aspartate → 2 H+ + PPi + AMP + L-Asparagine  (cytosol)
   Genes: k141_16053_13911_15542 or k141_183312_5741_7345

L-ornithine degradation II (Stickland reaction)
1. L-Arginine iminohydrolase (rxn00395_c0), EC 3.5.3.6
   H2O + L-Arginine → NH3 + Citrulline  (cytosol)
   Genes: k141_12782_5843_4617

PWY-8187
1. L-Arginine iminohydrolase (rxn00395_c0), EC 3.5.3.6
   H2O + L-Arginine → NH3 + Citrulline  (cytosol)
   Genes: k141_12782_5843_4617

Dummy subsystem
1. L-Arginine iminohydrolase (rxn00395_c0), EC 3.5.3.6
   H2O + L-Arginine → NH3 + Citrulline  (cytosol)
   Genes: k141_12782_5843_4617

1,2-dichloroethane degradation
1. Acetaldehyde:NADP+ oxidoreductase (rxn00507_c0), EC 1.2.1.5
   H2O + NADP + Acetaldehyde → 2 H+ + Acetate + NADPH  (cytosol)
   Genes: k141_10437_6814_5387
2. 6-Oxohexanoate:NADP oxidoreductase (rxn03455_c0), EC 1.2.1.63
   H2O + NADP + 6-Oxohexanoate ⇌ 2 H+ + NADPH + Adipate  (cytosol)
   Genes: k141_10437_6814_5387

L-carnitine degradation III
1. Acetaldehyde:NADP+ oxidoreductase (rxn00507_c0), EC 1.2.1.5
   H2O + NADP + Acetaldehyde → 2 H+ + Acetate + NADPH  (cytosol)
   Genes: k141_10437_6814_5387
2. 6-Oxohexanoate:NADP oxidoreductase (rxn03455_c0), EC 1.2.1.63
   H2O + NADP + 6-Oxohexanoate ⇌ 2 H+ + NADPH + Adipate  (cytosol)
   Genes: k141_10437_6814_5387

4-aminobutanoate degradation I
1. Succinate-semialdehyde:NAD+ oxidoreductase (rxn00508_c0), EC 1.2.1.24
   H2O + NAD + 4-Oxobutanoate → 2 H+ + NADH + Succinate  (cytosol)
   Genes: k141_10437_6814_5387

N-methylpyrrolidone degradation
1. Succinate-semialdehyde:NAD+ oxidoreductase (rxn00508_c0), EC 1.2.1.24
   H2O + NAD + 4-Oxobutanoate → 2 H+ + NADH + Succinate  (cytosol)
   Genes: k141_10437_6814_5387

4-hydroxyphenylacetate degradation
1. Succinate-semialdehyde:NADP+ oxidoreductase (rxn00509_c0), EC 1.2.1.79
   H2O + NADP + 4-Oxobutanoate → 2 H+ + NADPH + Succinate  (cytosol)
   Genes: k141_10437_6814_5387
2. 5-carboxymethyl-2-hydroxymuconic-semialdehyde:NAD+ oxidoreductase (rxn03055_c0), EC 1.2.1.60
   H2O + NAD + 5-Carboxymethyl-2-hydroxymuconic semialdehyde ⇌ 2 H+ + NADH + 5-Carboxymethyl-2-hydroxymuconate  (cytosol)
   Genes: k141_10437_6814_5387

TCA cycle IV (2-oxoglutarate decarboxylase)
1. Succinate-semialdehyde:NADP+ oxidoreductase (rxn00509_c0), EC 1.2.1.79
   H2O + NADP + 4-Oxobutanoate → 2 H+ + NADPH + Succinate  (cytosol)
   Genes: k141_10437_6814_5387

nicotine degradation I (pyridine pathway)
1. Succinate-semialdehyde:NADP+ oxidoreductase (rxn00509_c0), EC 1.2.1.79
   H2O + NADP + 4-Oxobutanoate → 2 H+ + NADPH + Succinate  (cytosol)
   Genes: k141_10437_6814_5387

4-aminobutanoate degradation II
1. Succinate-semialdehyde:NADP+ oxidoreductase (rxn00509_c0), EC 1.2.1.79
   H2O + NADP + 4-Oxobutanoate → 2 H+ + NADPH + Succinate  (cytosol)
   Genes: k141_10437_6814_5387

nicotine degradation II (pyrrolidine pathway)
1. Succinate-semialdehyde:NADP+ oxidoreductase (rxn00509_c0), EC 1.2.1.79
   H2O + NADP + 4-Oxobutanoate → 2 H+ + NADPH + Succinate  (cytosol)
   Genes: k141_10437_6814_5387

3-hydroxypropanoate cycle
1. 3-oxopropanoate:NADP+ oxidoreductase (CoA-malonylating) (rxn00532_c0), EC 1.2.1.18
   CoA + NADP + 3-Oxopropanoate ⇌ H+ + NADPH + Malonyl-CoA  (cytosol)
   Genes: k141_10437_6814_5387

glyoxylate assimilation
1. 3-oxopropanoate:NADP+ oxidoreductase (CoA-malonylating) (rxn00532_c0), EC 1.2.1.18
   CoA + NADP + 3-Oxopropanoate ⇌ H+ + NADPH + Malonyl-CoA  (cytosol)
   Genes: k141_10437_6814_5387

glycine biosynthesis I
1. 5,10-Methylenetetrahydrofolate:glycine hydroxymethyltransferase (rxn00692_c0), EC 2.1.2.1
   H2O + Glycine + 5-10-Methylenetetrahydrofolate ⇌ L-Serine + Tetrahydrofolate  (cytosol)
   Genes: k141_141164_6077_4866
2. 5,10-methylenetetrahydromethanopterin:glycine hydroxymethyltransferase (rxn15964_c0), EC 2.1.2.1
   L-Serine + H4MPT → H2O + Glycine + 5,10-Methylenetetrahydromethanopterin  (cytosol)
   Genes: k141_141164_6077_4866 Closed in the default model.

folate polyglutamylation
1. 5,10-Methylenetetrahydrofolate:glycine hydroxymethyltransferase (rxn00692_c0), EC 2.1.2.1
   H2O + Glycine + 5-10-Methylenetetrahydrofolate ⇌ L-Serine + Tetrahydrofolate  (cytosol)
   Genes: k141_141164_6077_4866
2. 5,10-methylenetetrahydromethanopterin:glycine hydroxymethyltransferase (rxn15964_c0), EC 2.1.2.1
   L-Serine + H4MPT → H2O + Glycine + 5,10-Methylenetetrahydromethanopterin  (cytosol)
   Genes: k141_141164_6077_4866 Closed in the default model.

glycine betaine degradation I
1. 5,10-Methylenetetrahydrofolate:glycine hydroxymethyltransferase (rxn00692_c0), EC 2.1.2.1
   H2O + Glycine + 5-10-Methylenetetrahydrofolate ⇌ L-Serine + Tetrahydrofolate  (cytosol)
   Genes: k141_141164_6077_4866
2. 5,10-methylenetetrahydromethanopterin:glycine hydroxymethyltransferase (rxn15964_c0), EC 2.1.2.1
   L-Serine + H4MPT → H2O + Glycine + 5,10-Methylenetetrahydromethanopterin  (cytosol)
   Genes: k141_141164_6077_4866 Closed in the default model.

glycine betaine degradation III
1. 5,10-Methylenetetrahydrofolate:glycine hydroxymethyltransferase (rxn00692_c0), EC 2.1.2.1
   H2O + Glycine + 5-10-Methylenetetrahydrofolate ⇌ L-Serine + Tetrahydrofolate  (cytosol)
   Genes: k141_141164_6077_4866
2. 5,10-methylenetetrahydromethanopterin:glycine hydroxymethyltransferase (rxn15964_c0), EC 2.1.2.1
   L-Serine + H4MPT → H2O + Glycine + 5,10-Methylenetetrahydromethanopterin  (cytosol)
   Genes: k141_141164_6077_4866 Closed in the default model.

methylglyoxal degradation III
1. Glycerol:NAD+ oxidoreductase (rxn00763_c0), EC 1.1.1.1
   NAD + Glycerol ⇌ H+ + NADH + D-Glyceraldehyde  (cytosol)
   Genes: k141_10437_9161_8016
2. Glycerol:NADP+ oxidoreductase (rxn00765_c0), EC 1.1.1.2
   NADP + Glycerol ⇌ H+ + NADPH + D-Glyceraldehyde  (cytosol)

purine ribonucleosides degradation
1. D-Ribose 1,5-phosphomutase (rxn00778_c0), EC 5.4.2.2, 2.7.5.1
   Ribose 1-phosphate ⇌ ribose-5-phosphate  (cytosol)
   Genes: k141_172622_2899_4227
2. D-Ribose 1,5-phosphomutase (rxn15115_c0), EC 5.4.2.2, 2.7.5.1
   Ribose 1-phosphate ⇌ alpha-D-Ribose 5-phosphate  (cytosol)
   Genes: k141_172622_2899_4227

2'-deoxy-alpha-D-ribose 1-phosphate degradation
1. D-Ribose 1,5-phosphomutase (rxn00778_c0), EC 5.4.2.2, 2.7.5.1
   Ribose 1-phosphate ⇌ ribose-5-phosphate  (cytosol)
   Genes: k141_172622_2899_4227
2. D-Ribose 1,5-phosphomutase (rxn15115_c0), EC 5.4.2.2, 2.7.5.1
   Ribose 1-phosphate ⇌ alpha-D-Ribose 5-phosphate  (cytosol)
   Genes: k141_172622_2899_4227

reductive acetyl coenzyme A pathway I (homoacetogenic bacteria)
1. 5,10-methylenetetrahydrofolate:NADP+ oxidoreductase (rxn00907_c0), EC 1.5.1.5
   NADP + 5-10-Methylenetetrahydrofolate ⇌ NADPH + 5-10-Methenyltetrahydrofolate  (cytosol)
   Genes: k141_141164_6924_6097
2. 5,10-Methenyltetrahydrofolate 5-hydrolase(decyclizing) (rxn01211_c0), EC 3.5.4.9
   H2O + 5-10-Methenyltetrahydrofolate ⇌ H+ + 10-Formyltetrahydrofolate  (cytosol)
   Genes: k141_141164_6924_6097

formate assimilation into 5,10-methylenetetrahydrofolate
1. 5,10-methylenetetrahydrofolate:NADP+ oxidoreductase (rxn00907_c0), EC 1.5.1.5
   NADP + 5-10-Methylenetetrahydrofolate ⇌ NADPH + 5-10-Methenyltetrahydrofolate  (cytosol)
   Genes: k141_141164_6924_6097
2. 5,10-Methenyltetrahydrofolate 5-hydrolase(decyclizing) (rxn01211_c0), EC 3.5.4.9
   H2O + 5-10-Methenyltetrahydrofolate ⇌ H+ + 10-Formyltetrahydrofolate  (cytosol)
   Genes: k141_141164_6924_6097

formaldehyde oxidation VII (THF pathway)
1. 5,10-methylenetetrahydrofolate:NADP+ oxidoreductase (rxn00907_c0), EC 1.5.1.5
   NADP + 5-10-Methylenetetrahydrofolate ⇌ NADPH + 5-10-Methenyltetrahydrofolate  (cytosol)
   Genes: k141_141164_6924_6097
2. 5,10-Methenyltetrahydrofolate 5-hydrolase(decyclizing) (rxn01211_c0), EC 3.5.4.9
   H2O + 5-10-Methenyltetrahydrofolate ⇌ H+ + 10-Formyltetrahydrofolate  (cytosol)
   Genes: k141_141164_6924_6097

LWP-GS
1. 5,10-methylenetetrahydrofolate:NADP+ oxidoreductase (rxn00907_c0), EC 1.5.1.5
   NADP + 5-10-Methylenetetrahydrofolate ⇌ NADPH + 5-10-Methenyltetrahydrofolate  (cytosol)
   Genes: k141_141164_6924_6097
2. 5,10-Methenyltetrahydrofolate 5-hydrolase(decyclizing) (rxn01211_c0), EC 3.5.4.9
   H2O + 5-10-Methenyltetrahydrofolate ⇌ H+ + 10-Formyltetrahydrofolate  (cytosol)
   Genes: k141_141164_6924_6097

4-hydroxymandelate degradation
1. 4-hydroxybenzaldehyde:NAD+ oxidoreductase (rxn00957_c0), EC 1.2.1.28
   H2O + NAD + p-Hydroxybenzaldehyde ⇌ 2 H+ + NADH + 4-Hydroxybenzoate  (cytosol)
   Genes: k141_10437_6817_5390
2. 3-hydroxybenzaldehyde:NAD+ oxidoreductase (rxn07482_c0), EC 1.2.1.28
   H2O + NAD + 3-Hydroxybenzaldehyde ⇌ 2 H+ + NADH + 3-Hydroxybenzoate  (cytosol)
   Genes: k141_10437_6817_5390

D-arabinose degradation I
1. glycolaldehyde:NAD+ oxidoreductase (rxn00979_c0), EC 1.2.1.21
   H2O + NAD + Glycolaldehyde ⇌ 2 H+ + NADH + Glycolate  (cytosol)
   Genes: k141_10437_6814_5387
2. (S)-lactaldehyde:NAD+ oxidoreductase (rxn01053_c0), EC 1.2.1.21
   H2O + NAD + L-Lactaldehyde → 2 H+ + NADH + L-Lactate  (cytosol)
   Genes: k141_10437_6814_5387

aminopropanol phosphate biosynthesis II
1. L-Threonine:NAD+ oxidoreductase (rxn01068_c0), EC 1.1.1.103
   NAD + L-Threonine → H+ + NADH + L-2-Amino-acetoacetate  (cytosol)
   Genes: k141_10437_9161_8016

L-threonine degradation III (to methylglyoxal)
1. L-Threonine:NAD+ oxidoreductase (rxn01068_c0), EC 1.1.1.103
   NAD + L-Threonine → H+ + NADH + L-2-Amino-acetoacetate  (cytosol)
   Genes: k141_10437_9161_8016

L-threonine degradation II
1. L-Threonine:NAD+ oxidoreductase (rxn01068_c0), EC 1.1.1.103
   NAD + L-Threonine → H+ + NADH + L-2-Amino-acetoacetate  (cytosol)
   Genes: k141_10437_9161_8016

purine nucleobases degradation I (anaerobic)
1. 5,10-Methenyltetrahydrofolate 5-hydrolase(decyclizing) (rxn01211_c0), EC 3.5.4.9
   H2O + 5-10-Methenyltetrahydrofolate ⇌ H+ + 10-Formyltetrahydrofolate  (cytosol)
   Genes: k141_141164_6924_6097
2. acetyl-phosphate ammonia:thioredoxin disulfide oxidoreductase(glycine-forming) (rxn11676_c0), EC 1.21.4.2
   H+ + Glycine + Phosphate + trdrd → NH3 + H2O + Acetylphosphate + trdox  (cytosol)

tetrahydrofolate salvage from 5,10-methenyltetrahydrofolate
1. 5,10-Methenyltetrahydrofolate 5-hydrolase(decyclizing) (rxn01211_c0), EC 3.5.4.9
   H2O + 5-10-Methenyltetrahydrofolate ⇌ H+ + 10-Formyltetrahydrofolate  (cytosol)
   Genes: k141_141164_6924_6097

GDP-mannose biosynthesis
1. D-Mannose 6-phosphate 1,6-phosphomutase (rxn01329_c0), EC 5.4.2.8, 2.7.5.7
   D-mannose-6-phosphate ⇌ D-Mannose1-phosphate  (cytosol)
   Genes: k141_172622_2899_4227

beta-(1,4)-mannan degradation
1. D-Mannose 6-phosphate 1,6-phosphomutase (rxn01329_c0), EC 5.4.2.8, 2.7.5.7
   D-mannose-6-phosphate ⇌ D-Mannose1-phosphate  (cytosol)
   Genes: k141_172622_2899_4227

beta-1,4-D-mannosyl-N-acetyl-D-glucosamine degradation
1. D-Mannose 6-phosphate 1,6-phosphomutase (rxn01329_c0), EC 5.4.2.8, 2.7.5.7
   D-mannose-6-phosphate ⇌ D-Mannose1-phosphate  (cytosol)
   Genes: k141_172622_2899_4227

pyridoxal 5'-phosphate biosynthesis I
1. D-erythrose 4-phosphate:NAD+ oxidoreductase (rxn01331_c0), EC 1.2.1.72
   H2O + NAD + D-Erythrose4-phosphate ⇌ 2 H+ + NADH + 4-Phosphoerythronate  (cytosol)
   Genes: k141_193617_9564_10562

CMP-legionaminate biosynthesis I
1. D-Glucosamine 1-phosphate 1,6-phosphomutase (rxn01485_c0), EC 5.4.2.10
   D-Glucosamine1-phosphate ⇌ D-Glucosamine phosphate  (cytosol)
   Genes: k141_172622_2890_4251

UDP-N-acetyl-D-glucosamine biosynthesis I
1. D-Glucosamine 1-phosphate 1,6-phosphomutase (rxn01485_c0), EC 5.4.2.10
   D-Glucosamine1-phosphate ⇌ D-Glucosamine phosphate  (cytosol)
   Genes: k141_172622_2890_4251

purine deoxyribonucleosides salvage
1. ATP:(d)GMP phosphotransferase (rxn01509_c0), EC 2.7.4.8
   ATP + H+ + dGMP ⇌ ADP + dGDP  (cytosol)
   Genes: k141_144608_1913_1308

glycerol degradation III
1. Propane-1,3-diol:NAD+ 1-oxidoreductase (rxn01710_c0), EC 1.1.1.1
   H+ + NADH + Propanal ⇌ NAD + Optal  (cytosol)
   Genes: k141_10437_9161_8016
2. propane-1,3-diol:NAD+ 1-oxidoreductase (rxn02235_c0), EC 1.1.1.202
   NAD + 1,3-Propanediol ⇌ H+ + NADH + 3-Hydroxypropanal  (cytosol)
   Genes: k141_10437_9161_8016

L-lysine degradation IV
1. glutarate-semialdehyde:NAD+ oxidoreductase (rxn01729_c0), EC 1.2.1.20
   H2O + NAD + 5-Oxopentanoate ⇌ 2 H+ + NADH + Glutarate  (cytosol)
   Genes: k141_10437_6814_5387

phenylethylamine degradation I
1. Phenylacetaldehyde:NAD+ oxidoreductase (rxn01840_c0), EC 1.2.1.5
   H2O + NAD + alpha-Tolualdehyde ⇌ H+ + NADH + PACT  (cytosol)
   Genes: k141_10437_6814_5387

L-phenylalanine degradation II (anaerobic)
1. Phenylacetaldehyde:NAD+ oxidoreductase (rxn01840_c0), EC 1.2.1.5
   H2O + NAD + alpha-Tolualdehyde ⇌ H+ + NADH + PACT  (cytosol)
   Genes: k141_10437_6814_5387

phenylethylamine degradation II
1. Phenylacetaldehyde:NAD+ oxidoreductase (rxn01840_c0), EC 1.2.1.5
   H2O + NAD + alpha-Tolualdehyde ⇌ H+ + NADH + PACT  (cytosol)
   Genes: k141_10437_6814_5387

styrene degradation
1. Phenylacetaldehyde:NAD+ oxidoreductase (rxn01840_c0), EC 1.2.1.5
   H2O + NAD + alpha-Tolualdehyde ⇌ H+ + NADH + PACT  (cytosol)
   Genes: k141_10437_6814_5387

phenylethanol degradation
1. Phenylacetaldehyde:NAD+ oxidoreductase (rxn01840_c0), EC 1.2.1.5
   H2O + NAD + alpha-Tolualdehyde ⇌ H+ + NADH + PACT  (cytosol)
   Genes: k141_10437_6814_5387

glycine betaine biosynthesis I (Gram-negative bacteria)
1. p-cumic alcohol:NAD+ oxidoreductase (rxn01867_c0), EC 1.2.1.8
   H2O + NAD + Betaine aldehyde → 2 H+ + NADH + BET  (cytosol)
   Genes: k141_10437_6817_5402
2. p-Cumic alcohol:NADP+ oxidoreductase (rxn01868_c0), EC 1.2.1.8
   H2O + NADP + Betaine aldehyde ⇌ 2 H+ + NADPH + BET  (cytosol)
   Genes: k141_10437_6817_5402

choline degradation I
1. p-cumic alcohol:NAD+ oxidoreductase (rxn01867_c0), EC 1.2.1.8
   H2O + NAD + Betaine aldehyde → 2 H+ + NADH + BET  (cytosol)
   Genes: k141_10437_6817_5402
2. p-Cumic alcohol:NADP+ oxidoreductase (rxn01868_c0), EC 1.2.1.8
   H2O + NADP + Betaine aldehyde ⇌ 2 H+ + NADPH + BET  (cytosol)
   Genes: k141_10437_6817_5402

glycine betaine biosynthesis II (Gram-positive bacteria)
1. p-cumic alcohol:NAD+ oxidoreductase (rxn01867_c0), EC 1.2.1.8
   H2O + NAD + Betaine aldehyde → 2 H+ + NADH + BET  (cytosol)
   Genes: k141_10437_6817_5402
2. p-Cumic alcohol:NADP+ oxidoreductase (rxn01868_c0), EC 1.2.1.8
   H2O + NADP + Betaine aldehyde ⇌ 2 H+ + NADPH + BET  (cytosol)
   Genes: k141_10437_6817_5402

TYR-DEG-4HPAC
1. 4-Hydroxyphenylacetaldehyde:NAD+ oxidoreductase (rxn01943_c0), EC 1.2.1.29
   H2O + NAD + 4-Hydroxyphenylacetaldehyde ⇌ 2 H+ + NADH + 4-Hydroxyphenylacetate  (cytosol)
   Genes: k141_10437_6814_5387

catechol degradation to 2-hydroxypentadienoate II
1. 2-Hydroxymuconate semialdehyde:NAD+ 6-oxidoreductase (rxn01993_c0), EC 1.2.1.85
   H2O + NAD + 2-Hydroxymuconic semialdehyde ⇌ 2 H+ + NADH + 2-Hydroxymuconate  (cytosol)
   Genes: k141_10437_6814_5387

protocatechuate degradation III (para-cleavage pathway)
1. 2-Hydroxymuconate semialdehyde:NAD+ 6-oxidoreductase (rxn01993_c0), EC 1.2.1.85
   H2O + NAD + 2-Hydroxymuconic semialdehyde ⇌ 2 H+ + NADH + 2-Hydroxymuconate  (cytosol)
   Genes: k141_10437_6814_5387

4-amino-3-hydroxybenzoate degradation
1. 2-Hydroxymuconate semialdehyde:NAD+ 6-oxidoreductase (rxn01993_c0), EC 1.2.1.85
   H2O + NAD + 2-Hydroxymuconic semialdehyde ⇌ 2 H+ + NADH + 2-Hydroxymuconate  (cytosol)
   Genes: k141_10437_6814_5387

2,3-dihydroxybenzoate degradation
1. 2-Hydroxymuconate semialdehyde:NAD+ 6-oxidoreductase (rxn01993_c0), EC 1.2.1.85
   H2O + NAD + 2-Hydroxymuconic semialdehyde ⇌ 2 H+ + NADH + 2-Hydroxymuconate  (cytosol)
   Genes: k141_10437_6814_5387

L-arginine degradation VIII (arginine oxidase pathway)
1. 4-Guanidinobutanal:NAD+ 1-oxidoreductase (rxn02273_c0), EC 1.2.1.54
   H2O + NAD + 4-Guanidinobutanal ⇌ 2 H+ + NADH + 4-Guanidinobutanoate  (cytosol)
   Genes: k141_10437_6814_5387

L-arginine degradation IX (arginine:pyruvate transaminase pathway)
1. 4-Guanidinobutanal:NAD+ 1-oxidoreductase (rxn02273_c0), EC 1.2.1.54
   H2O + NAD + 4-Guanidinobutanal ⇌ 2 H+ + NADH + 4-Guanidinobutanoate  (cytosol)
   Genes: k141_10437_6814_5387

4-nitrotoluene degradation II
1. 2-Aminomuconate semialdehyde:NAD+ 6-oxidoreductase (rxn02744_c0), EC 1.2.1.32
   H2O + NAD + 2-Aminomuconate semialdehyde ⇌ 3 H+ + NADH + o-Aminomuconate  (cytosol)
   Genes: k141_10437_6814_5387
2. 2-hydroxy-5-methyl-cis,cis-muconic semialdehyde:NAD+ 6-oxidoreductase (rxn03654_c0), EC 1.2.1.32
   H2O + NAD + 2-Hydroxy-5-methyl-cis,cis-muconic semialdehyde ⇌ 2 H+ + NADH + 2-Hydroxy-5-methyl-cis,cis-muconate  (cytosol)
   Genes: k141_10437_6814_5387

4-chloronitrobenzene degradation
1. 2-Aminomuconate semialdehyde:NAD+ 6-oxidoreductase (rxn02744_c0), EC 1.2.1.32
   H2O + NAD + 2-Aminomuconate semialdehyde ⇌ 3 H+ + NADH + o-Aminomuconate  (cytosol)
   Genes: k141_10437_6814_5387
2. 2-hydroxy-5-methyl-cis,cis-muconic semialdehyde:NAD+ 6-oxidoreductase (rxn03654_c0), EC 1.2.1.32
   H2O + NAD + 2-Hydroxy-5-methyl-cis,cis-muconic semialdehyde ⇌ 2 H+ + NADH + 2-Hydroxy-5-methyl-cis,cis-muconate  (cytosol)
   Genes: k141_10437_6814_5387

2-amino-3-carboxymuconate semialdehyde degradation to 2-hydroxypentadienoate
1. 2-Aminomuconate semialdehyde:NAD+ 6-oxidoreductase (rxn02744_c0), EC 1.2.1.32
   H2O + NAD + 2-Aminomuconate semialdehyde ⇌ 3 H+ + NADH + o-Aminomuconate  (cytosol)
   Genes: k141_10437_6814_5387
2. 2-hydroxy-5-methyl-cis,cis-muconic semialdehyde:NAD+ 6-oxidoreductase (rxn03654_c0), EC 1.2.1.32
   H2O + NAD + 2-Hydroxy-5-methyl-cis,cis-muconic semialdehyde ⇌ 2 H+ + NADH + 2-Hydroxy-5-methyl-cis,cis-muconate  (cytosol)
   Genes: k141_10437_6814_5387

2-aminophenol degradation
1. 2-Aminomuconate semialdehyde:NAD+ 6-oxidoreductase (rxn02744_c0), EC 1.2.1.32
   H2O + NAD + 2-Aminomuconate semialdehyde ⇌ 3 H+ + NADH + o-Aminomuconate  (cytosol)
   Genes: k141_10437_6814_5387
2. 2-hydroxy-5-methyl-cis,cis-muconic semialdehyde:NAD+ 6-oxidoreductase (rxn03654_c0), EC 1.2.1.32
   H2O + NAD + 2-Hydroxy-5-methyl-cis,cis-muconic semialdehyde ⇌ 2 H+ + NADH + 2-Hydroxy-5-methyl-cis,cis-muconate  (cytosol)
   Genes: k141_10437_6814_5387

L-lysine biosynthesis II
1. 2,3,4,5-Tetrahydrodipicolinate:NAD+ oxidoreductase (rxn02928_c0), EC 1.17.1.8, 1.3.1.26
   H+ + NADH + (2S,4S)-4-Hydroxy-2,3,4,5-tetrahydrodipicolinate → H2O + NAD + tetrahydrodipicolinate  (cytosol)
   Genes: k141_209620_14443_15510
2. 2,3,4,5-Tetrahydrodipicolinate:NADP+ oxidoreductase (rxn02929_c0), EC 1.17.1.8, 1.3.1.26
   H+ + NADPH + (2S,4S)-4-Hydroxy-2,3,4,5-tetrahydrodipicolinate → H2O + NADP + tetrahydrodipicolinate  (cytosol)
   Genes: k141_209620_14443_15510

L-lysine biosynthesis III
1. 2,3,4,5-Tetrahydrodipicolinate:NAD+ oxidoreductase (rxn02928_c0), EC 1.17.1.8, 1.3.1.26
   H+ + NADH + (2S,4S)-4-Hydroxy-2,3,4,5-tetrahydrodipicolinate → H2O + NAD + tetrahydrodipicolinate  (cytosol)
   Genes: k141_209620_14443_15510
2. 2,3,4,5-Tetrahydrodipicolinate:NADP+ oxidoreductase (rxn02929_c0), EC 1.17.1.8, 1.3.1.26
   H+ + NADPH + (2S,4S)-4-Hydroxy-2,3,4,5-tetrahydrodipicolinate → H2O + NADP + tetrahydrodipicolinate  (cytosol)
   Genes: k141_209620_14443_15510

L-lysine biosynthesis VI
1. 2,3,4,5-Tetrahydrodipicolinate:NAD+ oxidoreductase (rxn02928_c0), EC 1.17.1.8, 1.3.1.26
   H+ + NADH + (2S,4S)-4-Hydroxy-2,3,4,5-tetrahydrodipicolinate → H2O + NAD + tetrahydrodipicolinate  (cytosol)
   Genes: k141_209620_14443_15510
2. 2,3,4,5-Tetrahydrodipicolinate:NADP+ oxidoreductase (rxn02929_c0), EC 1.17.1.8, 1.3.1.26
   H+ + NADPH + (2S,4S)-4-Hydroxy-2,3,4,5-tetrahydrodipicolinate → H2O + NADP + tetrahydrodipicolinate  (cytosol)
   Genes: k141_209620_14443_15510

protocatechuate degradation I (meta-cleavage pathway)
1. 5-carboxymethyl-2-hydroxymuconic-semialdehyde:NAD+ oxidoreductase (rxn03055_c0), EC 1.2.1.60
   H2O + NAD + 5-Carboxymethyl-2-hydroxymuconic semialdehyde ⇌ 2 H+ + NADH + 5-Carboxymethyl-2-hydroxymuconate  (cytosol)
   Genes: k141_10437_6814_5387

cyclohexanol degradation
1. 6-Oxohexanoate:NADP oxidoreductase (rxn03455_c0), EC 1.2.1.63
   H2O + NADP + 6-Oxohexanoate ⇌ 2 H+ + NADPH + Adipate  (cytosol)
   Genes: k141_10437_6814_5387

nylon-6 oligomer degradation
1. 6-Oxohexanoate:NADP oxidoreductase (rxn03455_c0), EC 1.2.1.63
   H2O + NADP + 6-Oxohexanoate ⇌ 2 H+ + NADPH + Adipate  (cytosol)
   Genes: k141_10437_6814_5387